One subsystem of Path2Models BMID000000140892, a genome-scale metabolic model of Streptococcus pneumoniae (strain 70585): 1 reaction and 4 genes.
The model assigns no subsystems; reactions are grouped by the KEGG pathway of their KEGG reaction, so a group may be only a fragment of its pathway. Arrows are two-way because the pipeline did not curate directions.

1. sedoheptulose-7-phosphate:D-glyceraldehyde-3-phosphate glycolaldehydetransferase, EC 2.2.1.-, 2.2.1.1
   sedoheptulose 7-phosphate(2-) + 1-deoxy-1-imino-D-erythrose 4-phosphate ⇌ 3-amino-3-deoxy-D-fructose 6-phosphate + D-ribose 5-phosphate  (intracellular)
   Genes: SP70585_1657 or SP70585_2116 or SP70585_2253 or SP70585_2254

Genes: SP70585_1657, SP70585_2116, SP70585_2253, SP70585_2254

Subsystem: Biosynthesis of ansamycins